KBase model GCF_000732925.1: Tyrosine metabolism
Organism: Amycolatopsis japonica
9 reactions and 11 genes.
The model file names no subsystems; reactions are grouped by the subsystem or pathway that their identifiers have in BiGG, VMH, KEGG or MetaCyc, so a group may be only a fragment of its pathway.

reaction | equation | compartment | EC | gene rule | PMID
rxn03055_c0: 5-carboxymethyl-2-hydroxymuconic-semialdehyde:NAD+ oxidoreductase | H2O + NAD + 5-Carboxymethyl-2-hydroxymuconic semialdehyde → NADH + 2 H+ + 5-Carboxymethyl-2-hydroxymuconate | cytosol | 1.1.1.312, 1.2.1.45, 1.2.1.60 | hpaE and AJAP_RS21035 | -
rxn03040_c0: 5-Carboxymethyl-2-hydroxymuconate delta2,delta4-2-oxo,delta3-isomerase | 5-Carboxymethyl-2-hydroxymuconate ⇌ 5-Carboxy-2-oxohept-3-enedioate | cytosol | 5.3.3.10 | AJAP_RS17215 | -
rxn03041_c0: 5-Oxopent-3-ene-1,2,5-tricarboxylate carboxy-lyase | H+ + 5-Carboxy-2-oxohept-3-enedioate → CO2 + 2-Hydroxyhepta-2,4-dienedioate | cytosol | 4.1.1.68 | AJAP_RS08230 and AJAP_RS09100 | -
rxn02885_c0: rxn02885 | 2-Hydroxyhepta-2,4-dienedioate → 2-Oxohept-3-enedioate | cytosol | 5.3.2.M1, 5.3.3.- | AJAP_RS08230 and AJAP_RS09100 | -
rxn02363_c0: 3-Hydroxyphenylacetate,NADH:oxygen oxidoreductase (3-hydroxylating) | NADH + O2 + H+ + 3-Hydroxyphenylacetate → H2O + NAD + Homoprotocatechuate | cytosol | 1.14.13.3, 1.14.14.9 | hpaB and AJAP_RS16120 | -
rxn00529_c0: L-tyrosine carboxy-lyase (tyramine-forming) | H+ + L-Tyrosine → CO2 + Tyramine | cytosol | 4.1.1.25, 4.1.1.28 | AJAP_RS03620 | -
rxn01715_c0: Tyramine:oxygen oxidoreductase(deaminating)(flavin-containing) | H2O + O2 + Tyramine → NH3 + H2O2 + 4-Hydroxyphenylacetaldehyde | cytosol | 1.4.3.21, 1.4.3.4, 1.4.3.6 | AJAP_RS20940 | -
rxn02883_c0: rxn02883 | 2,4-Dihydroxyhept-2-enedioate → H2O + 2-Oxohept-3-enedioate | cytosol | 4.2.1.- | AJAP_RS01960 and hpaH | -
rxn01945_c0: 4-hydroxyphenylacetate,NADH:oxygen oxidoreductase (3-hydroxylating) | NADH + O2 + H+ + 4-Hydroxyphenylacetate → H2O + NAD + Homoprotocatechuate | cytosol | 1.14.13.3, 1.14.14.9 | hpaB and AJAP_RS16120 | -